# Cardiolipin Biosynthesis CL(a-13:0/a-25:0/i-19:0/i-20:0)[rac] (SMP0425825)

Organism: Mus musculus
Category: Metabolite Pathway / Metabolic

## Reactions among these elements
1. Dihydroxyacetone phosphate + NADH => Glycerol 3-phosphate + NAD; catalyst: Glycerol-3-phosphate dehydrogenase [NAD(+)], cytoplasmic (Gpd1)
2. Anteisotridecanoyl-CoA + Glycerol 3-phosphate => Coenzyme A + LysoPA(a-13:0/0:0); catalyst: Glycerol-3-phosphate acyltransferase
3. LysoPA(a-13:0/0:0) + Anteisopentacosanoyl-CoA => PA(a-13:0/a-25:0) + Coenzyme A; catalyst: 1-Acyl-sn-glycerol-3-phosphate acyltransferase epsilon
4. Cytidine triphosphate + PA(a-13:0/a-25:0) => Pyrophosphate + CDP-DG(a-13:0/a-25:0); catalyst: Phosphatidate cytidylyltransferase 2
5. CDP-DG(a-13:0/a-25:0) + Glycerol 3-phosphate => PGP(a-13:0/a-25:0) + Cytidine monophosphate; catalyst: CDP-diacylglycerol--glycerol-3-phosphate 3-phosphatidyltransferase, mitochondrial

## Proteins
Glycerol-3-phosphate dehydrogenase [NAD(+)], cytoplasmic (Gpd1, P13707); Glycerol-3-phosphate dehydrogenase [NAD(+)], cytoplasmic (Gpd1, Q5DTS5); 1-Acyl-sn-glycerol-3-phosphate acyltransferase epsilon (Agpat5, Q9D1E8); 1-acyl-sn-glycerol-3-phosphate acyltransferase epsilon (Agpat5, Q8CGN6); Phosphatidate cytidylyltransferase 2 (Cds2, Q99L43); Phosphatidate cytidylyltransferase 2 (Cds2, Q6NSU1); CDP-diacylglycerol--glycerol-3-phosphate 3-phosphatidyltransferase, mitochondrial (Pgs1, Q8BHF7); CDP-diacylglycerol--glycerol-3-phosphate 3-phosphatidyltransferase, mitochondrial (Pgs1, Q8R4R7); Phosphatidylglycerophosphatase and protein-tyrosine phosphatase 1 (Ptpmt1, Q66GT5); Phosphatidylglycerophosphatase and protein-tyrosine phosphatase 1 (Ptpmt1, Q9D622); Glycerol-3-phosphate acyltransferase; Cardiolipin synthase

## Genes in the diagram
Gpam, Crls1

## Metabolites
Anteisopentacosanoyl-CoA; Anteisotridecanoyl-CoA; CDP-DG(a-13:0/a-25:0); CDP-DG(i-19:0/i-20:0); Coenzyme A; Cytidine monophosphate; Cytidine triphosphate; Dihydroxyacetone phosphate; Glycerol 3-phosphate; Hydrogen Ion; LysoPA(a-13:0/0:0); NAD; NADH; PA(a-13:0/a-25:0); PG(16:0/16:0); PGP(a-13:0/a-25:0); Phosphate; Pyrophosphate; Water

## Summary
Cardiolipin (CL) is an important component of the inner mitochondrial membrane where it constitutes about 20% of the total lipid composition. It is essential for the optimal function of numerous enzymes that are involved in mitochondrial energy metabolism (Wikipedia). Cardiolipin biosynthesis occurs mainly in the mitochondria, but there also exists an alternative synthesis route for CDP-diacylglycerol that takes place in the endoplasmic reticulum. This second route may supplement this pathway. All membrane-localized enzymes are coloured dark green in the image. First, dihydroxyacetone phosphate (or glycerone phosphate) from glycolysis is used by the cytosolic enzyme glycerol-3-phosphate dehydrogenase [NAD(+)] to synthesize sn-glycerol 3-phosphate. Second, the mitochondrial outer membrane enzyme glycerol-3-phosphate acyltransferase esterifies an acyl-group to the sn-1 position of sn-glycerol 3-phosphate to form 1-acyl-sn-glycerol 3-phosphate (lysophosphatidic acid or LPA). Third, the enzyme 1-acyl-sn-glycerol-3-phosphate acyltransferase converts LPA into phosphatidic acid (PA or 1,2-diacyl-sn-glycerol 3-phosphate) by esterifying an acyl-group to the sn-2 position of the glycerol backbone. PA is then transferred to the inner mitochondrial membrane to continue cardiolipin synthesis. Fourth, magnesium-dependent phosphatidate cytidylyltransferase catalyzes the conversion of PA into CDP-diacylglycerol. Fifth, CDP-diacylglycerol--glycerol-3-phosphate 3-phosphatidyltransferase synthesizes phosphatidylglycerophosphate (PGP). Sixth, phosphatidylglycerophosphatase and protein-tyrosine phosphatase dephosphorylates PGP to form phosphatidylglycerol (PG). Last, cardiolipin synthase catalyzes the synthesis of cardiolipin by transferring a phosphatidyl group from a second CDP-diacylglycerol to PG. It requires a divalent metal cation cofactor.

## References
PMID 3027100, PMID 3755721, PMID 3015943, PMID 1721057, PMID 16682971, PMID 16141072